One subsystem of GCA_025147485.1 (dienerlab/2026_strain_course), a genome-scale metabolic model of an organism or community that the file does not name: 6 reactions and 4 genes.

reaction | equation | compartment | EC | gene rule | PMID
GTP 7,8-8,9-dihydrolase (diphosphate-forming) | 3 H2O + GTP => 3 H+ + PPi + Formate + 2,5-Diamino-6-(5'-phosphoribosylamino)-4-pyrimidineone | cytosol | 3.5.4.25 | CP102263_1_383 | -
2,5-Diamino-6-hydroxy-4-(5-phosphoribosylamino)-pyrimidine 2-aminohydrolase | H+ + H2O + 2,5-Diamino-6-(5'-phosphoribosylamino)-4-pyrimidineone => NH3 + 5-Amino-6--5-phosphoribosylaminouracil | cytosol | 3.5.4.26 | CP102263_1_468 | -
5-amino-6-(5-phosphoribitylamino)uracil:NADP+ 1'-oxidoreductase | NADP + 5-Amino-6--5-phosphoribitylaminouracil <=> H+ + NADPH + 5-Amino-6--5-phosphoribosylaminouracil | cytosol | 1.1.1.193 | CP102263_1_468 | -
D-ribulose 5-phosphate formate-lyase (L-3,4-dihydroxybutan-2-one 4-phosphate-forming) | D-Ribulose5-phosphate => H+ + Formate + 3-4-dihydroxy-2-butanone4-phosphate | cytosol | 4.1.99.12 | CP102263_1_383 or CP102263_1_553 | -
5-amino-6-(D-ribitylamino)uracil butanedionetransferase | 4--1-D-Ribitylamino-5-aminouracil + 3-4-dihydroxy-2-butanone4-phosphate <=> H+ + 2 H2O + Phosphate + 6-7-Dimethyl-8--1-D-ribityllumazine | cytosol | 2.5.1.78 | CP102263_1_1725 | -
2,5-diamino-6-ribitylamino-4(3H)-pyrimidinone 5'-phosphate deaminase | H+ + H2O + 2,5-diamino-6-ribitylamino-4(3H)-pyrimidinone 5'-phosphate => NH3 + 5-Amino-6--5-phosphoribitylaminouracil | cytosol | 3.5.4.26 | CP102263_1_468 | -

Genes: CP102263_1_383, CP102263_1_468, CP102263_1_1725, CP102263_1_553

Subsystem: flavin biosynthesis I (bacteria and plants)